Nucleotide Salvage Pathway in Bordetella genomosp 13 AU7206
Subsystem of EMBL GEMs Bordetella genomosp 13 AU7206, a genome-scale metabolic model of Bordetella genomosp 13 AU7206. It holds 88 reactions and 59 genes.
The model file names no subsystems; reactions are grouped by the subsystem or pathway that their identifiers have in BiGG, VMH, KEGG or MetaCyc, so a group may be only a fragment of its pathway.

- 2',3'-Cyclic UMP + H2O -> 3'-UMP + H+ in the periplasm. 2',3'-cyclic-nucleotide phosphodiesterase (UMP) (periplasm) (EC 3.1.4.16), encoded by WP_086079444.1.
- 3'-UMP + H2O -> Phosphate + Uridine in the periplasm. 3'-nucleotidase (UMP) (periplasm) (EC 3.1.3.6), encoded by WP_086079444.1.
- 2',3'-Cyclic CMP + H2O -> 3'-cmp + H+ in the periplasm. 2',3'-cyclic-nucleotide phosphodiesterase (CMP) (periplasm) (EC 3.1.4.16), encoded by WP_086079444.1.
- 3'-cmp + H2O -> Cytidine + Phosphate in the periplasm. 3'-nucleotidase (CMP) (periplasm) (EC 3.1.3.6), encoded by WP_086079444.1.
- 2',3'-Cyclic AMP + H2O -> 3'-AMP + H+ in the periplasm. 2',3'-cyclic-nucleotide phosphodiesterase (AMP) (periplasm) (EC 3.1.4.16), encoded by WP_086079444.1.
- 3'-AMP + H2O -> Adenosine + Phosphate in the periplasm. 3'-nucleotidase (AMP) (periplasm) (EC 3.1.3.6), encoded by WP_086079444.1.
- 2',3'-Cyclic GMP + H2O -> 3'-GMP + H+ in the periplasm. 2',3'-cyclic-nucleotide phosphodiesterase (GMP) (periplasm) (EC 3.1.4.16), encoded by WP_086079444.1.
- 3'-GMP + H2O -> Guanosine + Phosphate in the periplasm. 3'-nucleotidase (GMP) (periplasm) (EC 3.1.3.6), encoded by WP_086079444.1.
- AMP + ATP <-> 2 ADP in the cytosol. Adenylate kinase (EC 2.7.4.3), encoded by WP_086079287.1.
- AMP + GTP <-> ADP + GDP in the cytosol. Adentylate kinase (GTP) (EC 2.7.4.4), encoded by WP_086079287.1.
- ATP -> CAMP + Diphosphate in the cytosol. Adenylate cyclase (EC 4.6.1.1), encoded by WP_086080297.1.
- CAMP + H2O -> AMP + H+ in the cytosol. 3',5'-cyclic-nucleotide phosphodiesterase (EC 3.1.4.53), encoded by WP_086080169.1 or WP_086080293.1 or WP_086080849.1 or WP_086081022.1.
- AMP + H2O -> Adenine + Alpha-D-Ribose 5-phosphate in the cytosol. AMP nucleosidase (EC 3.2.2.4), encoded by WP_086081089.1.
- Adenine + H+ + H2O -> Hypoxanthine + Ammonium in the cytosol. Adenine deaminase (EC 3.5.4.2), encoded by WP_086077868.1 or WP_086079266.1.
- H2O + Hypoxanthine + NAD+ -> H+ + NADH + Xanthine in the cytosol. Hypoxanthine dehydrogenase (EC 1.17.1.4), encoded by WP_086076955.1 or WP_086078203.1 or WP_086078706.1 or WP_086080384.1.
- H2O + NAD+ + Xanthine -> H+ + NADH + Urate in the cytosol. Xanthine dehydrogenase (EC 1.17.1.4), encoded by WP_086076955.1 or WP_086077944.1 or WP_086078203.1 or WP_086078706.1 or WP_086080384.1.
- 5-Phospho-alpha-D-ribose 1-diphosphate + Xanthine -> Diphosphate + Xanthosine 5'-phosphate in the cytosol. Xanthine phosphoribosyltransferase (EC 2.4.2.8), encoded by WP_086078465.1.
- H2O + Xanthosine 5'-phosphate -> Phosphate + Xanthosine in the cytosol. 5'-nucleotidase (XMP) (EC 3.1.3.5), encoded by WP_086079174.1 or WP_086079444.1.
- Hypoxanthine + 5-Phospho-alpha-D-ribose 1-diphosphate -> IMP + Diphosphate in the cytosol. Hypoxanthine phosphoribosyltransferase (Hypoxanthine) (EC 2.4.2.8), encoded by WP_086078465.1.
- H2O + IMP -> Inosine + Phosphate in the cytosol. 5'-nucleotidase (IMP) (EC 3.1.3.5), encoded by WP_086079174.1.
- ATP + Inosine -> ADP + H+ + IMP in the cytosol. Insosine kinase (EC 2.7.1.73), no gene assigned.
- Deoxyinosine + Phosphate <-> 2-Deoxy-D-ribose 1-phosphate + Hypoxanthine in the cytosol. Purine-nucleoside phosphorylase (Deoxyinosine) (EC 2.4.2.4), no gene assigned.
- Deoxyuridine + Phosphate <-> 2-Deoxy-D-ribose 1-phosphate + Uracil in the cytosol. Deoxyuridine phosphorylase (EC 2.4.2.4), no gene assigned.
- 5,6-dihydrouracil + NAD+ <-> H+ + NADH + Uracil in the cytosol. Dihydrouracil dehydrogenase (NAD) (EC 1.3.1.1), no gene assigned.
- Phosphate + Uridine <-> Alpha-D-Ribose 1-phosphate + Uracil in the cytosol. Pyrimidine-nucleoside phosphorylase (uracil) (EC 2.4.2.3), no gene assigned.
- 5-Phospho-alpha-D-ribose 1-diphosphate + Uracil -> Diphosphate + UMP in the cytosol. Uracil phosphoribosyltransferase (EC 2.4.2.9), encoded by WP_086077744.1.
- H2O + UMP -> Phosphate + Uridine in the cytosol. 5'-nucleotidase (UMP) (EC 3.1.3.5), encoded by WP_086079174.1 or WP_086079444.1.
- GTP + Uridine -> GDP + H+ + UMP in the cytosol. Uridine kinase (GTP:Uridine) (EC 2.7.1.48), no gene assigned.
- ATP + UMP <-> ADP + UDP in the cytosol. UMP kinase (EC 2.7.4.4), encoded by WP_086078039.1 or WP_086079497.1.
- Adenine + 5-Phospho-alpha-D-ribose 1-diphosphate -> AMP + Diphosphate in the cytosol. Adenine phosphoribosyltransferase (EC 2.4.2.8), encoded by WP_086080886.1.
- 2 ATP + H+ -> P1,P4-Bis(5'-adenosyl) tetraphosphate + Diphosphate in the cytosol. Ap4A synthetase (EC 2.7.7), encoded by WP_086078340.1.
- P1,P4-Bis(5'-adenosyl) tetraphosphate + H2O -> 2 ADP + 2 H+ in the cytosol. Ap4A hydrolase (EC 3.6.1.41), encoded by WP_086080273.1.
- ATP + H+ + H2O -> ITP + Ammonium in the cytosol. ATP amine hydrolysis (spontaneous) (EC 3.5.4.18), spontaneous (no gene).
- AMP + ITP <-> ADP + IDP in the cytosol. Adentylate kinase (ITP), encoded by WP_086079287.1.
- H2O + ITP -> H+ + IDP + Phosphate in the cytosol. Nucleoside-triphosphatase (ITP) (EC 3.6.1.5), encoded by WP_086079464.1.
- H2O + ITP -> H+ + IMP + Diphosphate in the cytosol. Nucleoside triphosphate pyrophosphorylase (itp) (EC 3.6.1.8), encoded by WP_086077803.1.
- Cytosine + H+ + H2O -> Ammonium + Uracil in the cytosol. Cytosine deaminase (EC 3.5.4.1), encoded by WP_086076781.1 or WP_086081098.1.
- ATP + CMP <-> ADP + CDP in the cytosol. Cytidylate kinase (CMP) (EC 2.7.4.25), encoded by WP_086079497.1.
- ATP + CDP <-> ADP + CTP in the cytosol. Nucleoside-diphosphate kinase (ATP:CDP) (EC 2.7.4.6), encoded by WP_086078479.1 or WP_086079287.1.
- CTP + H2O -> CDP + H+ + Phosphate in the cytosol. Nucleoside-triphosphatase (CTP) (EC 3.6.1.5), encoded by WP_086079464.1.
- CDP + Reduced thioredoxin -> DCDP + H2O + Oxidized thioredoxin in the cytosol. Ribonucleoside-diphosphate reductase (CDP) (EC 1.17.4.1), encoded by WP_086078525.1 or (WP_086080255.1 and WP_086080256.1).
- ATP + DCMP <-> ADP + DCDP in the cytosol. Cytidylate kinase (dCMP) (EC 2.7.4.25), encoded by WP_086079497.1.
- ATP + DCDP <-> ADP + DCTP in the cytosol. Nucleoside-diphosphate kinase (ATP:dCDP) (EC 2.7.4.6), encoded by WP_086078479.1 or WP_086079287.1.
- DCTP + H+ + H2O -> DUTP + Ammonium in the cytosol. DCTP deaminase (EC 3.5.4.13), encoded by WP_086077406.1.
- DUTP + H2O -> DUMP + H+ + Diphosphate in the cytosol. DUTP diphosphatase (EC 3.6.1.23), encoded by WP_086078389.1.
- DUMP + H2O -> Deoxyuridine + Phosphate in the cytosol. 5'-nucleotidase (dUMP) (EC 3.1.3.89), encoded by WP_086079174.1 or WP_086079444.1.
- ATP + Deoxyuridine -> ADP + DUMP + H+ in the cytosol. Deoxyuridine kinase (ATP:Deoxyuridine) (EC 2.7.1.21), no gene assigned.
- DUMP + 5,10-Methylenetetrahydrofolate -> 7,8-Dihydrofolate + DTMP in the cytosol. Thymidylate synthase (EC 2.1.1.45), encoded by WP_086077432.1 or WP_086078735.1.
- ATP + DTMP <-> ADP + DTDP in the cytosol. DTMP kinase (EC 2.7.4.9), encoded by WP_086078009.1.
- ATP + DTDP <-> ADP + DTTP in the cytosol. Nucleoside-diphosphate kinase (ATP:dTDP) (EC 2.7.4.6), encoded by WP_086078479.1 or WP_086079287.1.
- DTMP + H2O -> Phosphate + Thymidine in the cytosol. 5'-nucleotidase (dTMP) (EC 3.1.3.89), encoded by WP_086079174.1 or WP_086079444.1.
- ATP + Thymidine -> ADP + DTMP + H+ in the cytosol. Thymidine kinase (ATP:thymidine) (EC 2.7.1.21), no gene assigned.
- ATP + DUDP <-> ADP + DUTP in the cytosol. Nucleoside-diphosphate kinase (ATP:dUDP) (EC 2.7.4.6), encoded by WP_086078479.1 or WP_086079287.1.
- DCTP + H2O -> DCMP + H+ + Diphosphate in the cytosol. Nucleoside triphosphate pyrophosphorylase (dctp) (EC 3.6.1.65), encoded by WP_086080308.1.
- DCMP + H2O -> Deoxycytidine + Phosphate in the cytosol. 5'-nucleotidase (dCMP) (EC 3.1.3.89), encoded by WP_086079174.1 or WP_086079444.1.
- CTP + H2O -> CMP + H+ + Diphosphate in the cytosol. Nucleoside triphosphate pyrophosphorylase (ctp) (EC 3.6.1.8), encoded by WP_086080308.1.
- ATP + DAMP <-> ADP + DADP in the cytosol. Deoxyadenylate kinase (EC 2.7.4.3), encoded by WP_086079287.1 or WP_086080564.1.
- ATP + DADP <-> ADP + DATP in the cytosol. Nucleoside-diphosphate kinase (ATP:dADP) (EC 2.7.4.6), encoded by WP_086078479.1 or WP_086079287.1.
- 2 GTP -> 2 Diphosphate + Cyclic diguanosine monophosphate in the cytosol. Diguanylate cyclase, encoded by WP_015040250.1 or WP_086077658.1 or WP_086077936.1 or WP_086077969.1 or WP_086078019.1 or WP_086079102.1 or WP_086079117.1 or WP_086079420.1 or WP_086079522.1 or WP_086079737.1 or WP_086080088.1 or WP_086080089.1 or WP_086080294.1 or WP_086080913.1 or WP_086081018.1.
- GTP + H+ + H2O -> Ammonium + XTP in the cytosol. GTP amine hydrolysis (spontaneous), spontaneous (no gene).
- H2O + XTP -> H+ + Diphosphate + Xanthosine 5'-phosphate in the cytosol. Nucleoside triphosphate pyrophosphorylase (xtp) (EC 3.6.1.66), encoded by WP_086077803.1.
- GTP -> 3',5'-Cyclic GMP + Diphosphate in the cytosol. Guanylate cyclase (EC 4.6.1.2), encoded by WP_086080297.1.
- 3',5'-Cyclic GMP + H2O -> GMP + H+ in the cytosol. 3',5'-cyclic-nucleotide phosphodiesterase (EC 3.1.4.35), encoded by WP_086080169.1 or WP_086080293.1 or WP_086080849.1.
- ATP + GMP <-> ADP + GDP in the cytosol. Guanylate kinase (GMP:ATP) (EC 2.7.4.8), encoded by WP_086079133.1.
- GMP + H2O -> Guanosine + Phosphate in the cytosol. 5'-nucleotidase (GMP) (EC 3.1.3.5), encoded by WP_086079174.1 or WP_086079444.1.
- ATP + Guanosine -> ADP + GMP + H+ in the cytosol. Guanosine kinase (EC 2.7.1.73), no gene assigned.
- Guanine + 5-Phospho-alpha-D-ribose 1-diphosphate -> GMP + Diphosphate in the cytosol. Guanine phosphoribosyltransferase (EC 2.4.2.8), encoded by WP_086078465.1 or WP_086080886.1.
- H2O + 5-Phosphoguanylyl(3->5)guanosine -> 2 GMP + H+ in the cytosol. Linear diguanylate phosphodiesterase, no gene assigned.
- ATP + GDP <-> ADP + GTP in the cytosol. Nucleoside-diphosphate kinase (ATP:GDP) (EC 2.7.4.6), encoded by WP_086078479.1 or WP_086079287.1.
- ATP + UDP <-> ADP + UTP in the cytosol. Nucleoside-diphosphate kinase (ATP:UDP) (EC 2.7.4.6), encoded by WP_086078479.1 or WP_086079287.1.
- ATP + H+ + Nicotinate D-ribonucleotide <-> Deamino-NAD+ + Diphosphate in the cytosol. Nicotinate-nucleotide adenylyltransferase (EC 2.7.7.18), encoded by WP_086077029.1 or WP_086079414.1.
- DIMP + H2O -> Deoxyinosine + Phosphate in the cytosol. 5'-nucleotidase (dIMP), encoded by WP_086079174.1.
- CMP + H2O -> Cytidine + Phosphate in the cytosol. 5'-nucleotidase (CMP) (EC 3.1.3.91), encoded by WP_086079174.1 or WP_086079444.1.
- DAMP + H2O -> Deoxyadenosine + Phosphate in the cytosol. 5'-nucleotidase (dAMP) (EC 3.1.3.89), encoded by WP_086079174.1 or WP_086079444.1.
- Deoxyadenosine + H+ + H2O -> Deoxyinosine + Ammonium in the cytosol. Deoxyadenosine deaminase (EC 3.5.4.4), encoded by WP_086080032.1.
- AMP + H2O -> Adenosine + Phosphate in the cytosol. 5'-nucleotidase (AMP) (EC 3.1.3.5), encoded by WP_086079174.1 or WP_086079444.1.
- Adenosine + H+ + H2O -> Inosine + Ammonium in the cytosol. Adenosine deaminase (EC 3.5.4.4), encoded by WP_086080032.1.
- Adenosine + ATP -> ADP + AMP + H+ in the cytosol. Adenosine kinase (EC 2.7.1.74), encoded by WP_086079287.1 or WP_086080260.1.
- GTP + H2O -> GDP + H+ + Phosphate in the cytosol. Nucleoside-triphosphatase (GTP) (EC 3.6.5.6), encoded by WP_086079464.1.
- GTP + H2O -> GMP + H+ + Diphosphate in the cytosol. Nucleoside triphosphate pyrophosphorylase (gtp) (EC 3.6.1.8), encoded by WP_086080308.1.
- ADP + Reduced thioredoxin -> DADP + H2O + Oxidized thioredoxin in the cytosol. Ribonucleoside-diphosphate reductase (ADP) (EC 1.17.4.1), encoded by WP_086078525.1 or (WP_086080255.1 and WP_086080256.1).
- GDP + Reduced thioredoxin -> DGDP + H2O + Oxidized thioredoxin in the cytosol. Ribonucleoside-diphosphate reductase (GDP) (EC 1.17.4.1), encoded by WP_086078525.1 or (WP_086080255.1 and WP_086080256.1).
- ATP + DGMP <-> ADP + DGDP in the cytosol. Deoxyguanylate kinase (dGMP:ATP) (EC 2.7.4.8), encoded by WP_086079133.1.
- ATP + DGDP <-> ADP + DGTP in the cytosol. Nucleoside-diphosphate kinase (ATP:dGDP) (EC 2.7.4.6), encoded by WP_086078479.1 or WP_086079287.1.
- DGTP + H2O -> DGMP + H+ + Diphosphate in the cytosol. Nucleoside triphosphate pyrophosphorylase (dgtp) (EC 3.6.1.19), encoded by WP_086080308.1.
- DGMP + H2O -> Deoxyguanosine + Phosphate in the cytosol. 5'-nucleotidase (dGMP) (EC 3.1.3.89), encoded by WP_086079174.1 or WP_086079444.1.
- DGTP + H2O -> Deoxyguanosine + Inorganic triphosphate in the cytosol. Nucleoside triphosphate tripolyhydrolase (EC 3.1.5.1), encoded by WP_086080697.1.
- Reduced thioredoxin + UDP -> DUDP + H2O + Oxidized thioredoxin in the cytosol. Ribonucleoside-diphosphate reductase (UDP) (EC 1.17.4.1), encoded by WP_086078525.1 or (WP_086080255.1 and WP_086080256.1).